Glucosinolate biosynthesis in Bacillus cereus subsp. cytotoxis (strain NVH 391-98)
Subsystem of Path2Models BMID000000141238, a genome-scale metabolic model of Bacillus cereus subsp. cytotoxis (strain NVH 391-98). It holds 4 reactions and 4 genes.
The model assigns no subsystems; reactions are grouped by the KEGG pathway of their KEGG reaction, so a group may be only a fragment of its pathway. Arrows are two-way because the pipeline did not curate directions.

- 4-methylthio-2-oxobutanoate + an L-amino acid ⇌ a 2-oxocarboxylate + L-methionine zwitterion in the intracellular. L-methionine:2-oxo-acid aminotransferase (EC 2.6.1.-, 2.6.1.88), encoded by MetaCyc_GH2A_3646_MONOMER.
- 3-methyl-2-oxobutanoate + L-glutamate ⇌ L-valine zwitterion + 2-oxoglutarate in the intracellular. L-Valine:2-oxoglutarate aminotransferase (EC 2.6.1.42, 2.6.1.6), encoded by ilvE or BCER98_RS14450 or MetaCyc_GH2A_1557_MONOMER.
- 2-oxoglutarate + L-isoleucine zwitterion ⇌ (S)-3-methyl-2-oxovalerate + L-glutamate in the intracellular. L-Isoleucine:2-oxoglutarate aminotransferase (EC 2.6.1.42, 2.6.1.67), encoded by ilvE or BCER98_RS14450 or MetaCyc_GH2A_1557_MONOMER.
- 4-methyl-2-oxopentanoate + L-glutamate ⇌ L-leucine zwitterion + 2-oxoglutarate in the intracellular. L-Leucine:2-oxoglutarate aminotransferase (EC 2.6.1.42, 2.6.1.6, 2.6.1.67), encoded by ilvE or BCER98_RS14450 or MetaCyc_GH2A_1557_MONOMER.